AGORA2 Enterococcus saccharolyticus DSM8903: Tryptophan metabolism
Organism: Enterococcus saccharolyticus DSM8903
8 reactions and 8 genes.

1. anthranilate synthase, EC 4.1.3.27
   chorismate + L-glutamine -> anthranilate + L-glutamate + H+ + Pyruvate  (cytosol)
   Genes: g.1031.peg.1594 and g.1031.peg.1276
   MetaNetX MNXR32743

2. anthranilate phosphoribosyltransferase, EC 2.4.2.18
   anthranilate + 5-Phospho-alpha-D-ribose 1-diphosphate -> Diphosphate + N-(5-Phospho-D-ribosyl)anthranilate  (cytosol)
   Genes: g.1031.peg.1441
   MetaNetX MNXR68365

3. phosphoribosylanthranilate isomerase, EC 5.3.1.24
   N-(5-Phospho-D-ribosyl)anthranilate <-> 1-(2-Carboxyphenylamino)-1-deoxy-D-ribulose 5-phosphate  (cytosol)
   Genes: g.1031.peg.1262
   MetaNetX MNXR4422

4. indole-3-glycerol-phosphate synthase, EC 4.1.1.48
   1-(2-Carboxyphenylamino)-1-deoxy-D-ribulose 5-phosphate + H+ -> C-(3-Indolyl)-glycerol 3-phosphate + CO2 + H2O  (cytosol)
   Genes: g.1031.peg.1118
   MetaNetX MNXR3091

5. tryptophan synthase (indoleglycerol phosphate), EC 4.2.1.20
   C-(3-Indolyl)-glycerol 3-phosphate + L-serine -> Glyceraldehyde 3-phosphate + H2O + L-tryptophan  (cytosol)
   Genes: (g.1031.peg.1937 and g.1031.peg.1049) or g.1031.peg.610
   MetaNetX MNXR7565

6. tryptophan synthase (indoleglycerol phosphate), EC 4.1.2.8, 4.2.1.20
   C-(3-Indolyl)-glycerol 3-phosphate -> Glyceraldehyde 3-phosphate + Indole  (cytosol)
   Genes: (g.1031.peg.1049 and g.1031.peg.1937) or g.1031.peg.610

7. tryptophan synthase (indole), EC 4.2.1.122, 4.2.1.20
   Indole + L-serine -> H2O + L-tryptophan  (cytosol)
   Genes: (g.1031.peg.1937 and g.1031.peg.1049) or g.1031.peg.610

8. anthranilate synthase 2, EC 4.1.3.27
   chorismate + Ammonium -> anthranilate + H2O + H+ + Pyruvate  (cytosol)
   Genes: g.1031.peg.1594 and g.1031.peg.1276
   MetaNetX MNXR81688

Genes: g.1031.peg.1441, g.1031.peg.1594, g.1031.peg.1276, g.1031.peg.1118, g.1031.peg.1262, g.1031.peg.1937, g.1031.peg.1049, g.1031.peg.610